A KEGG organism pathway
Organism: Bacillus thuringiensis serovar kurstaki HD73 (Prokaryotes > Bacteria > Bacilli > Bacillus)
Projected from a reference pathway through KEGG orthologs, so not all of it need apply to this organism.

Genes:
- HD73_5605: Teichoic acid linkage unit synthesis [K02851; EC 2.7.8.33, 2.7.8.35]

The pathway described above: O-Antigen repeat unit biosynthesis - Bacillus thuringiensis serovar kurstaki HD73
KEGG pathway btt00542
Class: Metabolism > Glycan biosynthesis and metabolism
